A KEGG organism pathway
Organism: Rhodococcus erythropolis BG43 (Prokaryotes > Bacteria > Actinomycetota > Rhodococcus)
Derived from the reference map by orthology, which does not show that the pathway is active here.
Only part of this genome's gene assignments is listed here.

Interactions and regulation (reference wiring, genes placed by orthology):
Key: -> activation, -| inhibition, => induced expression, =| repressed expression, --- binding, -+- dissociation, ..> indirect effect, -/- lost interaction, ... state change.
XU06_11350 [iscS] -> XU06_05925 [TST] group (XU06_05925 [TST], XU06_10365 [TST], XU06_16930 [TST], XU06_18655 [TST], XU06_23205 [TST])
XU06_11350 [iscS] -> XU06_10755 [moeZR]

Genes:
XU06_11355: thiouridylase [K00566; EC 2.8.1.13]
XU06_05925: ketopantoate reductase ApbA/PanE [K01011; EC 2.8.1.1, 2.8.1.2]
XU06_10365: thiosulfate sulfurtransferase [K01011; EC 2.8.1.1, 2.8.1.2]
XU06_16930: thiosulfate sulfurtransferase [K01011; EC 2.8.1.1, 2.8.1.2]
XU06_18655: thiosulfate sulfurtransferase [K01011; EC 2.8.1.1, 2.8.1.2]
XU06_23205: thiosulfate sulfurtransferase [K01011; EC 2.8.1.1, 2.8.1.2]
XU06_07260: thiamine biosynthesis protein ThiS [K03154]
XU06_11155: molybdenum cofactor biosynthesis protein MoaE [K03635; EC 2.8.1.12]
XU06_29815: molybdenum cofactor biosynthesis protein MoaE [K03635; EC 2.8.1.12]
XU06_11160: molybdopterin-guanine dinucleotide biosynthesis protein MoaC [K03637; EC 4.6.1.17]
XU06_11170: molybdenum cofactor biosynthesis protein MoaA [K03639; EC 4.1.99.22]
XU06_29810: molybdenum cofactor biosynthesis protein MoaA [K03639; EC 4.1.99.22]
XU06_11350: cysteine desulfurase [K04487; EC 2.8.1.7]
XU06_10755: molybdopterin biosynthesis-like protein MoeZ [K21147; EC 2.7.7.80, 2.7.7.-, 2.8.1.11, 2.8.1.-]

This pathway is Sulfur relay system - Rhodococcus erythropolis BG43.
KEGG pathway reb04122
Class: Genetic Information Processing > Folding, sorting and degradation

Ubiquitin and ubiquitin-like proteins (Ubls) are signalling messengers that control many cellular functions, such as cell proliferation, apoptosis, and DNA repair. It is suggested that Ub-protein modification evolved from prokaryotic sulfurtransfer systems. Molybdenum cofactor (Moco) and thiamin are sulfur-containing cofactors whose biosynthesis includes a key sulfur transfer step that uses unique sulfur carrier proteins, MoaD and ThiS. Ubiquitin, MoaD, and ThiS are all structurally related proteins whose C-termini are activated through adenylation by homologous E1-like enzymes. s2T biosynthesis may share similar chemistry with Moco and thiamin synthesis. In Saccharomyces cerevisiae, Urm1 and Uba4 function as part of a ubl protein conjugation system, though they have sequence homology to bacterial sulfur-transfer enzymes and the ability to function in sulfur transfer.
